Polaromonas sp. JS666 SEED model (ModelSEED/ProjectNotebooks): Reactions with no subsystem (part 3 of 4)
Organism: Polaromonas sp. JS666
624 reactions and 497 genes.

reaction | equation | compartment | EC | gene rule | PMID
aminopeptidase | H2O + Ala-His ⇌ L-Alanine + L-Histidine | cytosol | 3.4.11.2 | (peg.180) or (peg.300) or (peg.3665) | -
N-Acetylmuramoyl-Ala amidohydrolase | H2O + N-Acetylmuramoyl-Ala ⇌ L-Alanine + N-Acetyl-D-muramoate | cytosol | 3.5.1.28 | peg.1560 | -
aminopeptidase | H2O + Ala-Gln ⇌ L-Alanine + L-Glutamine | cytosol | 3.4.11.2 | (peg.180) or (peg.300) or (peg.3665) | -
aminopeptidase | H2O + ala-L-glu-L ⇌ L-Glutamate + L-Alanine | cytosol | - | (peg.180) or (peg.300) or (peg.3665) | -
aminopeptidase | H2O + gly-glu-L ⇌ L-Glutamate + Glycine | cytosol | - | (peg.180) or (peg.300) or (peg.3665) | -
4-Aminobutanoate:2-oxoglutarate aminotransferase | 2-Oxoglutarate + GABA ⇌ L-Glutamate + 4-Oxobutanoate | cytosol | 2.6.1.19 | peg.5502 | -
glutathione hydralase (periplasmic) | H2O + GSH ⇌ L-Glutamate + Cys-Gly | cytosol | 2.3.2.2 | (peg.2222) or (peg.2785) or (peg.2908) | -
(5-Glutamyl)-peptide:amino-acid 5-glutamyltransferase | L-Glutamate + L-3-Cyanoalanine ⇌ H2O + gamma-Glutamyl-beta-cyanoalanine | cytosol | 2.3.2.2 | (peg.2222) or (peg.2785) or (peg.2908) | -
L-Tyrosine:2-oxoglutarate aminotransferase | 2-Oxoglutarate + L-Tyrosine ⇌ L-Glutamate + p-hydroxyphenylpyruvate | cytosol | 2.6.1.1 | (peg.2384) or (peg.3129) | -
L-Phenylalanine:2-oxoglutarate aminotransferase | 2-Oxoglutarate + L-Phenylalanine ⇌ L-Glutamate + Phenylpyruvate | cytosol | 2.6.1.1 | (peg.2384) or (peg.3129) | -
(5-Glutamyl)-peptide:amino-acid 5-glutamyltransferase | L-Glutamate + H+ + L-3-Cyanoalanine → H2O + CO2 + gamma-Glutamyl-3-aminopropiononitrile | cytosol | 2.3.2.2 | (peg.2222) or (peg.2785) or (peg.2908) | -
4-Hydroxy-L-glutamate:2-oxoglutarate aminotransferase | 2-Oxoglutarate + 4-Hydroxy-L-glutamate ⇌ L-Glutamate + 4-Hydroxy-2-oxoglutarate | cytosol | 2.6.1.23 | (peg.2294) or (peg.3671) or (peg.3888) or (peg.5334) | -
10-Formyltetrahydrofolate:L-glutamate ligase (ADP-forming) | ATP + L-Glutamate + 10-Formyltetrahydrofolate → ADP + Phosphate + H+ + 10-Formyl-THF-L-glutamate | cytosol | 6.3.2.12 | peg.197 | -
membrane alanyl aminopeptidase | H2O + Cys-Gly ⇌ Glycine + L-Cysteine | cytosol | 3.4.11.2 | (peg.180) or (peg.300) or (peg.3665) | -
Gly-Phe aminopeptidase | H2O + Gly-Phe ⇌ Glycine + L-Phenylalanine | cytosol | 3.4.11.2 | (peg.180) or (peg.300) or (peg.3665) | -
aminopeptidase | H2O + gly-asp-L ⇌ Glycine + L-Aspartate | cytosol | 3.4.11.2 | (peg.180) or (peg.300) or (peg.3665) | -
Gly-Cys aminopeptidase | H2O + Gly-Cys ⇌ Glycine + L-Cysteine | cytosol | 3.4.11.2 | (peg.180) or (peg.300) or (peg.3665) | -
aminopeptidase | H2O + gly-asn-L ⇌ Glycine + L-Asparagine | cytosol | 3.4.11.2 | (peg.180) or (peg.300) or (peg.3665) | -
Gly-Try aminopeptidase | H2O + Gly-Tyr ⇌ Glycine + L-Tyrosine | cytosol | 3.4.11.2 | (peg.180) or (peg.300) or (peg.3665) | -
aldehyde dehydrogenase (aminoacetaldehyde, NAD) | H2O + NAD + Aminoacetaldehyde ⇌ NADH + Glycine + 2 H+ | cytosol | - | (peg.1122) or (peg.1653) or (peg.3623) or (peg.4925) or (peg.5095) or (peg.5195) or (peg.789) | -
Gly-Leu aminopeptidase | H2O + Gly-Leu ⇌ Glycine + L-Leucine | cytosol | 3.4.11.2 | (peg.180) or (peg.300) or (peg.3665) | -
aminopeptidase | H2O + Gly-Met ⇌ Glycine + L-Methionine | cytosol | 3.4.11.2 | (peg.180) or (peg.300) or (peg.3665) | -
aminopeptidase | H2O + L-alanylglycine ⇌ Glycine + L-Alanine | cytosol | 3.4.13.18 | (peg.180) or (peg.300) or (peg.3665) | -
aminopeptidase | H2O + Gly-Gln ⇌ Glycine + L-Glutamine | cytosol | 3.4.13.18 | (peg.180) or (peg.300) or (peg.3665) | -
Carbon-dioxide:L-glutamine amido-ligase (ADP-forming, | H2O + 2 ATP + L-Glutamine + H2CO3 → 2 ADP + Phosphate + L-Glutamate + H+ + Carbamoylphosphate | cytosol | 6.3.5.5 | peg.396 and peg.397 | -
Carbamoyl-phosphate:L-aspartate carbamoyltransferase | L-Aspartate + Carbamoylphosphate → Phosphate + 2 H+ + N-Carbamoyl-L-aspartate | cytosol | 2.1.3.2 | peg.3258 | -
(S)-Dihydroorotate amidohydrolase | H2O + S-Dihydroorotate ⇌ H+ + N-Carbamoyl-L-aspartate | cytosol | 3.5.2.3 | (peg.2912) or (peg.3257) | -
UDP-N-acetylmuramate:L-alanine ligase (ADP-forming) | ATP + L-Alanine + UDP-MurNAc → ADP + Phosphate + H+ + UDP-N-acetylmuramoyl-L-alanine | cytosol | 6.3.2.8 | peg.3329 | -
UDP-N-acetylmuramoyl-L-alanine:D-glutamate ligase(ADP-forming) | ATP + D-Glutamate + UDP-N-acetylmuramoyl-L-alanine → ADP + Phosphate + H+ + UDP-N-acetylmuramoyl-L-alanyl-D-glutamate | cytosol | 6.3.2.9 | peg.3332 | -
(2-Aminoethyl)phosphonate:pyruvate aminotransferase | Pyruvate + Ciliatine ⇌ L-Alanine + Phosphonoacetaldehyde | cytosol | 2.6.1.37 | (peg.4746) or (peg.5200) | -
aminopeptidase | H2O + Ala-Leu ⇌ L-Alanine + L-Leucine | cytosol | 3.4.11.2 | (peg.180) or (peg.300) or (peg.3665) | -
aminopeptidase | H2O + ala-L-asp-L ⇌ L-Alanine + L-Aspartate | cytosol | 3.4.11.2 | (peg.180) or (peg.300) or (peg.3665) | -
L-Aspartic acid:oxygen oxidoreductase (deaminating) | H2O + O2 + L-Aspartate → NH3 + H2O2 + Oxaloacetate | cytosol | 1.4.3.2 | peg.3027 | -
L-methionine:oxidized-thioredoxin S-oxidoreductase | H2O + L-Methionine + trdox ⇌ L-Methionine S-oxide + trdrd | cytosol | 1.8.4.13 | (peg.2407) or (peg.5331) | -
2'-Deoxycytidine diphosphate:oxidized-thioredoxin 2'-oxidoreductase | CDP + trdrd → H2O + dCDP + trdox | cytosol | 1.17.4.1 | (peg.3297) or (peg.3298) | -
Ribonucleotide reductase: GDP | GDP + trdrd → H2O + dGDP + trdox | cytosol | 1.17.4.1 | (peg.3297) or (peg.3298) | -
ATP:nucleoside-diphosphate phosphatransferase | ATP + dGDP ⇌ ADP + dGTP | cytosol | 2.7.4.6 | peg.328 | -
DNA synthesis | 0.884 dATP + 0.6692 dGTP + 0.6684 dCTP + 0.8807 TTP ⇌ 3.1023 PPi + DNA | cytosol | - | (peg.1668 and peg.2811 and peg.2910 and peg.3026 and peg.305 and peg.307 and peg.3686 and peg.3808 and peg.4026 and peg.4338 and peg.4798 and peg.4800 and peg.4975 and peg.4976 and peg.4977 and peg.5298) or (peg.1668 and peg.2811 and peg.2910 and peg.3026 and peg.305 and peg.307 and peg.3808 and peg.4026 and peg.4338 and peg.4798 and peg.4800 and peg.4969 and peg.4975 and peg.4976 and peg.4977 and peg.5298) or (peg.1668 and peg.2811 and peg.2910 and peg.3026 and peg.305 and peg.307 and peg.3808 and peg.4026 and peg.4338 and peg.4798 and peg.4800 and peg.4975 and peg.4976 and peg.4977 and peg.5298 and peg.5483) | -
Ribonucleotide reductase: ADP | ADP + trdrd → H2O + dADP + trdox | cytosol | 1.17.4.1 | (peg.3297) or (peg.3298) | -
guanylate kinase (GMP:dATP) | dATP + GMP ⇌ GDP + dADP | cytosol | 2.7.4.8 | peg.1923 | -
ATP:nucleoside-diphosphate phosphatransferase | ATP + dADP ⇌ ADP + dATP | cytosol | 2.7.4.6 | peg.328 | -
2'-Deoxyuridine 5'-diphosphate:oxidized-thioredoxin | UDP + trdrd → H2O + dUDP + trdox | cytosol | 1.17.4.1 | (peg.3297) or (peg.3298) | -
ATP:dTMP phosphotransferase | ATP + dUMP ⇌ ADP + dUDP | cytosol | 2.7.4.4 | peg.411 | -
hydrogen peroxide reductase (thioredoxin) | H2O2 + trdrd → 2 H2O + trdox | cytosol | 1.11.1.- | (peg.1311) or (peg.3307) or (peg.3814) | -
thiazole phosphate synthesis | ATP + L-Tyrosine + L-Cysteine + 1-deoxy-D-xylulose5-phosphate → H2O + CO2 + PPi + AMP + L-Alanine + 4-Methyl-5--2-phosphoethyl-thiazole + 4-Hydroxy-benzylalcohol | cytosol | - | (peg.3899 and peg.4940) or (peg.4344 and peg.4940) | -
Succinate-semialdehyde:NADP+ oxidoreductase | H2O + NADP + 4-Oxobutanoate ⇌ NADPH + Succinate + 2 H+ | cytosol | 1.2.1.16 | (peg.26) or (peg.3778) or (peg.4918) or (peg.5507) | -
fumarate reductase | Fumarate + Menaquinol 8 ⇌ Succinate + Menaquinone 8 | cytosol | 1.3.99.1 | (peg.5169 and peg.5170) or (peg.5170) or (peg.5171 and peg.5172) | -
succinate transporter in/out via proton symport | Succinate [extracellular] + H+ [extracellular] ⇌ Succinate [cytosol] + H+ [cytosol] | several | 2.A.56.-.- | (peg.1101) or (peg.1445) or (peg.1786) or (peg.1823) or (peg.1972) or (peg.2307) or (peg.3870) or (peg.4090) or (peg.4113) or (peg.47) or (peg.4944) or (peg.5322) or (peg.5429) or (peg.5432) or (peg.5554) or (peg.589) | -
fumarate reductase | Fumarate + 2-Demethylmenaquinol 8 ⇌ Succinate + 2-Demethylmenaquinone 8 | cytosol | 1.3.99.1 | (peg.5169 and peg.5170) or (peg.5170) or (peg.5171 and peg.5172) | -
succinate dehydrogenase (irreversible) | Succinate + Ubiquinone-8 ⇌ Fumarate + Ubiquinol-8 | cytosol | 1.3.99.1 | (peg.5169 and peg.5170) or (peg.5170) or (peg.5171 and peg.5172) | -
fumarate transport in/out via proton symport | H+ [extracellular] + Fumarate [extracellular] ⇌ H+ [cytosol] + Fumarate [cytosol] | several | 2.A.56.-.- | (peg.1101) or (peg.1445) or (peg.1786) or (peg.1823) or (peg.1972) or (peg.2307) or (peg.3870) or (peg.4090) or (peg.4113) or (peg.47) or (peg.4944) or (peg.5322) or (peg.5429) or (peg.5432) or (peg.5554) or (peg.589) | -
NADH dehydrogenase (demethylmenaquinone-8 & 0 protons) | NADH + H+ + 2-Demethylmenaquinone 8 → NAD + 2-Demethylmenaquinol 8 | cytosol | 1.6.5.3 | (peg.1720) or (peg.2533) | -
Glycolate oxidase | Glycolate + 2-Demethylmenaquinone 8 → Glyoxalate + 2-Demethylmenaquinol 8 | cytosol | - | peg.3446 and peg.3448 and peg.4435 | -
aldehyde dehydrogenase (glyoxylate, NAD) | H2O + NAD + Glyoxalate ⇌ NADH + 2 H+ + Oxalate | cytosol | - | (peg.1122) or (peg.1653) or (peg.3623) or (peg.4925) or (peg.5095) or (peg.5195) or (peg.789) | -
Glycolate:NAD+ oxidoreductase | NAD + Glycolate ⇌ NADH + Glyoxalate + H+ | cytosol | 1.1.1.26 | (peg.1992) or (peg.2046) | -
Glycolate:NADP+ oxidoreductase | NADP + Glycolate ⇌ NADPH + Glyoxalate + H+ | cytosol | 1.1.1.79 | (peg.1992) or (peg.2046) | -
Glycolate oxidase | Glycolate + Ubiquinone-8 ⇌ Glyoxalate + Ubiquinol-8 | cytosol | - | peg.3446 and peg.3448 and peg.4435 | -
Glyoxylate carboxy-lyase (dimerizing) | 2 Glyoxalate + H+ → CO2 + Tartronate semialdehyde | cytosol | 4.1.1.47 | peg.1672 | -
(R)-Glycerate:NADP+ oxidoreductase | NADP + Glycerate ⇌ NADPH + H+ + Tartronate semialdehyde | cytosol | 1.1.1.60 | (peg.1670) or (peg.4397) or (peg.594) | -
rxn02346 | Pyruvate + Tartronate semialdehyde ⇌ 2-Dehydro-3-deoxy-D-glucarate | cytosol | 4.1.2.20 | peg.593 | -
Hydroxypyruvate ketol-isomerase | Hydroxypyruvate ⇌ Tartronate semialdehyde | cytosol | 5.3.1.22 | (peg.1671) or (peg.5010) | -
S-adenosylmethione:2-demethylmenaquinone methyltransferase | S-Adenosyl-L-methionine + 2-Demethylmenaquinone 8 → S-Adenosyl-homocysteine + H+ + Menaquinone 8 | cytosol | - | (peg.3074) or (peg.361) | -
Methyltransferase | S-Adenosyl-homocysteine + H+ + 5-Methyltetrahydropteroyltri-L-glutamate ⇌ S-Adenosyl-L-methionine + Tetrahydropteroyltri-L-glutamate | cytosol | 2.1.1.- | peg.2522 | -
Biotin synthase | S-Adenosyl-L-methionine + S + Dethiobiotin → L-Methionine + H+ + BIOT + 5'-Deoxyadenosine | cytosol | 2.8.1.6 | (peg.174) or (peg.3035) | -
3-demethylubiquinone-9 3-o-methyltransferase | S-Adenosyl-L-methionine + 2-Octaprenyl-3-methyl-5-hydroxy-6-methoxy-1,4-benzoquinone ⇌ S-Adenosyl-homocysteine + Ubiquinone-8 | cytosol | 2.1.1.64 | (peg.2809) or (peg.4333) | -
NADH dehydrogenase (menaquinone-8 & 0 protons) | NADH + H+ + Menaquinone 8 → NAD + Menaquinol 8 | cytosol | 1.6.5.3 | (peg.1720) or (peg.2533) | -
cytochrome oxidase bd (menaquinol-8: 2 protons) | 0.5 O2 [cytosol] + 2 H+ [cytosol] + Menaquinol 8 [cytosol] → H2O [cytosol] + 2 H+ [extracellular] + Menaquinone 8 [cytosol] | several | - | (peg.2490) or (peg.3112) or (peg.3113) or (peg.4184) or (peg.4185) or (peg.5172) | -
Nitrate reductase (Menaquinol-8) | 2 H+ [cytosol] + Nitrate [cytosol] + Menaquinol 8 [cytosol] ⇌ H2O [cytosol] + 2 H+ [extracellular] + Nitrite [cytosol] + Menaquinone 8 [cytosol] | several | - | (peg.1216) or (peg.1219) or (peg.5303 and peg.5304 and peg.5305 and peg.5306) | -
Reduced azurin:oxygen oxidoreductase | H2O + NO + Oxidized azurin ⇌ 2 H+ + Nitrite + Reduced azurin | cytosol | 1.7.2.1 | peg.1995 | -
ammonium-hydroxide:NAD(P)+ oxidoreductase | 3 NADPH + 5 H+ + Nitrite → 2 H2O + 3 NADP + NH3 | cytosol | 1.7.1.4 | (peg.1216) or (peg.1218) | -
ammonium-hydroxide:NADP+ oxidoreductase | 3 NADH + 5 H+ + Nitrite → 2 H2O + 3 NAD + NH3 | cytosol | 1.7.1.4 | peg.1216 and peg.1218 and peg.1219 | -
Nitrate reductase (Ubiquinol-8) | 2 H+ [cytosol] + Nitrate [cytosol] + Ubiquinol-8 [cytosol] ⇌ H2O [cytosol] + 2 H+ [extracellular] + Nitrite [cytosol] + Ubiquinone-8 [cytosol] | several | 1.7.99.4 | (peg.1219) or (peg.5303 and peg.5304 and peg.5305 and peg.5306) | -
nitrite transport in via proton symport | H+ [extracellular] + Nitrite [extracellular] ⇌ H+ [cytosol] + Nitrite [cytosol] | several | - | (peg.1213) or (peg.5301 and peg.5302) | -
L-Lactate dehydrogenase (menaquinone) | L-Lactate + Menaquinone 8 → Pyruvate + Menaquinol 8 | cytosol | 1.1.2.3 | (peg.1661) or (peg.2078) | -
L-Lactate dehydrogenase (ubiquinone) | L-Lactate + Ubiquinone-8 ⇌ Pyruvate + Ubiquinol-8 | cytosol | 1.1.2.3 | (peg.1661) or (peg.2078) | -
D-Amino acid dehydrogenase | H2O + FAD + D-Alanine ⇌ NH3 + Pyruvate + FADH2 | cytosol | 1.4.99.1 | (peg.1870) or (peg.2606) or (peg.415) or (peg.4266) or (peg.4826) | -
Glycolate oxidase | Glycolate + Menaquinone 8 → Glyoxalate + Menaquinol 8 | cytosol | - | peg.3446 and peg.3448 and peg.4435 | -
dihydroorotic acid (menaquinone-8) | S-Dihydroorotate + Menaquinone 8 → Orotate + Menaquinol 8 | cytosol | 1.3.3.1 | peg.5449 | -
Orotidine-5'-phosphate:pyrophosphate phosphoribosyltransferase | PRPP + Orotate → PPi + Orotidylic acid | cytosol | 2.4.2.10 | peg.3417 | -
Orotidine-5'-phosphate carboxy-lyase | H+ + Orotidylic acid → CO2 + UMP | cytosol | 4.1.1.23 | peg.5282 | -
UDPMurAc(oyl-L-Ala-D-gamma-Glu-L-Lys-D-Ala-D-Ala):undecaprenyl- | Undecaprenylphosphate + UDP-N-acetylmuramoyl-L-alanyl-D-glutamyl-6-carboxy-L-lysyl-D-alanyl- D-alanine ⇌ UMP + Undecaprenyl-diphospho-N-acetylmuramoyl-L-alanyl-D-glutamyl-meso-2-6-diaminopimeloyl-D-alanyl-D-alanine | cytosol | 2.7.8.13 | peg.3333 | -
ATP:nucleoside-phosphate phosphotransferase | ATP + UMP ⇌ ADP + UDP | cytosol | 2.7.4.4 | peg.411 | -
UDPMurAc(oyl-L-Ala-D-gamma-Glu-L-Lys-D-Ala-D-Ala):undecaprenyl- | Undecaprenylphosphate + UDPMurAc(oyl-L-Ala-D-gamma-Glu-L-Lys-D-Ala-D-Ala) ⇌ UMP + MurAc(oyl-L-Ala-D-gamma-Glu-L-Lys-D-Ala-D-Ala)-diphospho- undecaprenol | cytosol | 2.7.8.13 | peg.3333 | -
UDP-N-acetylglucosamine:undecaprenylphosphate N-acetylglucosamine -1-phosphate transferase | UDP-N-acetylglucosamine + Undecaprenylphosphate ⇌ UMP + Undecaprenyl diphospho N-acetyl-glucosamine | cytosol | 2.7.8.33 | peg.2341 | -
UDP-N-acetylglucosamine-N-acetylmuramyl-(pentapeptide)pyrophosphoryl-undecaprenol N-acetylglucosamine transferase | UDP-N-acetylglucosamine + MurAc(oyl-L-Ala-D-gamma-Glu-L-Lys-D-Ala-D-Ala)-diphospho- undecaprenol ⇌ UDP + Undecaprenyl-diphospho-N-acetylmuramoyl-(N-acetylglucosamine)-L-alanyl-gamma-D-glutamyl-L-lysyl-D-alanyl-D-alanine | cytosol | 2.4.1.227 | peg.3330 | -
Undecaprenyl-diphospho-N-acetylmuramoyl-(N-acetylglucosamine)- | ATP + NH3 + Undecaprenyl-diphospho-N-acetylmuramoyl-(N-acetylglucosamine)-L-alanyl-gamma-D-glutamyl-L-lysyl-D-alanyl-D-alanine → ADP + Phosphate + H+ + Undecaprenyl-diphospho-N-acetylmuramoyl-(N-acetylglucosamine)-L-alanyl-D-isoglutaminyl-L-lysyl-D-alanyl-D-alanine | cytosol | 6.3.1.2 | peg.2799 | -
UDP-N-acetylglucosamine-N-acetylmuramyl-(pentapeptide)pyrophosphoryl-undecaprenol N-acetylglucosamine transferase | UDP-N-acetylglucosamine + Undecaprenyl-diphospho-N-acetylmuramoyl-L-alanyl-D-glutamyl-meso-2-6-diaminopimeloyl-D-alanyl-D-alanine ⇌ UDP + Undecaprenyl-diphospho-N-acetylmuramoyl--N-acetylglucosamine-L-ala-D-glu-meso-2-6-diaminopimeloyl-D-ala-D-ala | cytosol | 2.4.1.227 | peg.3330 | -
Undecaprenyl-diphospho-N-acetylmuramoyl-(N-acetylglucosamine)- | ATP + NH3 + Undecaprenyl-diphospho-N-acetylmuramoyl--N-acetylglucosamine-L-ala-D-glu-meso-2-6-diaminopimeloyl-D-ala-D-ala → ADP + Phosphate + H+ + Undecaprenyl-diphospho-N-acetylmuramoyl-(N-acetylglucosamine)-L-alanyl-D-glutaminyl-meso-2,6-diaminopimeloyl-D-alanyl-D-alanine | cytosol | 6.3.1.2 | peg.2799 | -
D-Fructose 1-phosphate D-glyceraldehyde-3-phosphate-lyase | D-fructose-1-phosphate ⇌ Glycerone-phosphate + D-Glyceraldehyde | cytosol | 4.1.2.13 | peg.5268 | -
L-Valine-ABC transport | H2O [cytosol] + ATP [cytosol] + L-Valine [extracellular] → ADP [cytosol] + Phosphate [cytosol] + H+ [cytosol] + L-Valine [cytosol] | several | 3.6.3.22 | (peg.1540) or (peg.1541) or (peg.1542) or (peg.1543) or (peg.2753) or (peg.2755) or (peg.4145) | -
Sarcosine:oxygen oxidoreductase (demethylating) | H2O + O2 + Sarcosine → H2O2 + Glycine + Formaldehyde | cytosol | 1.5.3.1 | (peg.1018 and peg.1774) or (peg.1018 and peg.2186 and peg.977) or (peg.1018 and peg.4073) or (peg.1018 and peg.4932) or (peg.1018 and peg.954) | -
Dipeptide transport via ABC system (ala-leu) | H2O [cytosol] + ATP [cytosol] + Ala-Leu [extracellular] → ADP [cytosol] + Phosphate [cytosol] + H+ [cytosol] + Ala-Leu [cytosol] | several | 3.6.3.23, 3.A.1.5.- | (peg.2689) or (peg.4427) or (peg.5402 and peg.5403 and peg.5404 and peg.5405 and peg.5406) | -
Betaine-ABC transport | H2O [cytosol] + ATP [cytosol] + BET [extracellular] → ADP [cytosol] + Phosphate [cytosol] + H+ [cytosol] + BET [cytosol] | several | 3.A.1.12.- | peg.3249 | -
magnesium transport in/out via permease (no H+) | Mg [extracellular] → Mg [cytosol] | several | 1.A.35.-.- | peg.3390 and peg.5283 | -
CTP:D-glucose-1-phosphate cytidylyltransferase | CTP + Glucose-1-phosphate ⇌ PPi + CDP-glucose | cytosol | 2.7.7.33 | peg.2350 | -
CDPglucose 4,6-hydro-lyase | CDP-glucose → H2O + CDP-4-dehydro-6-deoxy-D-glucose | cytosol | 4.2.1.45 | peg.2351 | -
2,3-Dihydroxy-3-methylbutanoate:NADP+ oxidoreductase (isomerizing) | NADPH + H+ + ALCTT ⇌ NADP + 2,3-Dihydroxy-isovalerate | cytosol | 1.1.1.86 | peg.3757 | -
Gly-Cys ABC transporters | H2O [cytosol] + ATP [cytosol] + Gly-Cys [extracellular] → ADP [cytosol] + Phosphate [cytosol] + Gly-Cys [cytosol] | several | 3.A.1.5.- | (peg.2689) or (peg.4427) or (peg.5402 and peg.5403 and peg.5404 and peg.5405 and peg.5406) | -
NAD(P) transhydrogenase | NADH [cytosol] + NADP [cytosol] + 2 H+ [extracellular] ⇌ NAD [cytosol] + NADPH [cytosol] + 2 H+ [cytosol] | several | 1.6.1.1 | (peg.1149 and peg.1150) or (peg.1149 and peg.1151) | -
L-methionine R-oxide transport via ABC system | H2O [cytosol] + ATP [cytosol] + L-methionine R-oxide [extracellular] → ADP [cytosol] + Phosphate [cytosol] + H+ [cytosol] + L-methionine R-oxide [cytosol] | several | - | (peg.2403 and peg.3707 and peg.3708) or (peg.3141 and peg.3707 and peg.3708) or (peg.3403 and peg.3707 and peg.3708) or (peg.3707 and peg.3708 and peg.3709) | -
iron (III) dicitrate transport via ABC system | H2O [cytosol] + ATP [cytosol] + 2 Citrate [extracellular] + fe3 [extracellular] → ADP [cytosol] + Phosphate [cytosol] + H+ [cytosol] + 2 Citrate [cytosol] + fe3 [cytosol] | several | - | peg.4043 | -
L-Leucine-ABC transport | H2O [cytosol] + ATP [cytosol] + L-Leucine [extracellular] → ADP [cytosol] + Phosphate [cytosol] + H+ [cytosol] + L-Leucine [cytosol] | several | 3.6.3.22 | (peg.1540) or (peg.1541) or (peg.1542) or (peg.1543) or (peg.2753) or (peg.2755) or (peg.4145) | -
Xanthine:NAD+ oxidoreductase | H2O + NAD + HYXN ⇌ NADH + H+ + XAN | cytosol | 1.17.1.4 | (peg.1762) or (peg.1763) | -
xanthine:NAD+ oxidoreductase | H2O + NAD + XAN ⇌ NADH + H+ + Urate | cytosol | 1.17.1.4 | (peg.1762) or (peg.1763) | -
rxn03906 | NADH + O2 + 2 H+ + 1-Hydroxy-2-naphthoate → H2O + NAD + CO2 + 1,2-Naphthalenediol | cytosol | 1.14.13.1 | peg.3878 | -
NCAIR synthetase and NCAIR mutase | ATP + H2CO3 + AIR → ADP + Phosphate + H+ + 5'-Phosphoribosyl-4-carboxy-5-aminoimidazole | cytosol | - | peg.5271 and peg.5272 | -
ATP synthase (four protons for one ATP) | ADP [cytosol] + Phosphate [cytosol] + 4 H+ [extracellular] ⇌ H2O [cytosol] + ATP [cytosol] + 3 H+ [cytosol] | several | 3.6.3.14 | peg.3510 and peg.3511 and peg.3512 and peg.3513 and peg.3514 and peg.3515 and peg.3516 and peg.3517 and peg.3518 | -
Vitamin ABC transport | H2O [cytosol] + ATP [cytosol] + Vitamin B12 [extracellular] → ADP [cytosol] + Phosphate [cytosol] + H+ [cytosol] + Vitamin B12 [cytosol] | several | - | peg.5370 | -
salicylate,NADH:oxygen oxidoreductase | NADH + O2 + 2 H+ + 4-Hydroxymethylsalicylate → H2O + NAD + CO2 + 4-Hydroxymethylcatechol | cytosol | 1.14.13.1 | peg.3878 | -
Imidazole acetaldehyde:NAD+ oxidoreductase | H2O + NAD + Imidazole acetaldehyde ⇌ NADH + 2 H+ + 4-Imidazoleacetate | cytosol | 1.2.1.3 | (peg.1122) or (peg.1653) or (peg.3623) or (peg.4925) or (peg.5095) or (peg.5195) or (peg.789) | -
nitric oxide, NADPH2:oxygen oxidoreductase | NADPH + 2 O2 + 2 NO ⇌ NADP + H+ + 2 Nitrate | cytosol | 1.14.12.17 | peg.1353 | -
nitric oxide, NAD(P)H2:oxygen oxidoreductase | NADH + 2 O2 + 2 NO ⇌ NAD + H+ + 2 Nitrate | cytosol | 1.14.12.17 | peg.1353 | -
nitrate transport in via proton symport | H+ [extracellular] + Nitrate [extracellular] ⇌ H+ [cytosol] + Nitrate [cytosol] | several | - | (peg.1213) or (peg.5301 and peg.5302) | -
rxn00574 | 2 H+ + Nitrate → H2O + Nitrite | cytosol | - | none (spontaneous) | -
ZN2t4 | Zn2+ [cytosol] + H+ [extracellular] + K+ [extracellular] ⇌ Zn2+ [extracellular] + H+ [cytosol] + K+ [cytosol] | several | - | peg.4166 | -
Orthophosphate-ABC transport | H2O [cytosol] + ATP [cytosol] + Phosphate [extracellular] ⇌ ADP [cytosol] + 2 Phosphate [cytosol] + H+ [cytosol] | several | 3.6.3.27, 3.A.1.7.-, 7.3.2.1 | peg.3822 and peg.3824 and peg.3825 | -
3-Oxooctodecanoyl-ACP:malonyl-[acyl-carrier-protein] C-acyltransferase (decarboxylating) | H+ + hexadecanoyl-acp + Malonyl-acyl-carrierprotein- → CO2 + ACP + 3-Oxooctodecanoyl-ACP | cytosol | 2.3.1.0 | peg.5123 and peg.5128 | -
3-Hydroxyoctodecanoyl-ACP:NADP+ oxidoreductase | NADPH + H+ + 3-Oxooctodecanoyl-ACP ⇌ NADP + 3-Hydroxyoctodecanoyl-ACP | cytosol | 1.1.1.0 | (peg.1359) or (peg.1548) or (peg.1646) or (peg.1787) or (peg.2220) or (peg.4543) or (peg.5126) or (peg.796) or (peg.801) | -
trans-Octodec-2-enoyl-ACP hydro-lyase | 3-Hydroxyoctodecanoyl-ACP ⇌ H2O + trans-Octodec-2-enoyl-ACP | cytosol | 4.2.1.0 | peg.402 | -
trans-Octodec-2-enoyl-ACP:NAD+ oxidoreductase (A-specific) | NADH + H+ + trans-Octodec-2-enoyl-ACP → NAD + Octodecanoyl-ACP | cytosol | 1.3.1.0 | peg.3653 | -
(S)-3-Hydroxytetradecanoyl-CoA hydro-lyase | (S)-3-Hydroxytetradecanoyl-CoA ⇌ H2O + (2E)-Tetradecenoyl-CoA | cytosol | 4.2.1.17 | (peg.1406) or (peg.1502) or (peg.2275) or (peg.2299) or (peg.286) or (peg.3281) or (peg.3642) or (peg.470) or (peg.471) or (peg.500) or (peg.5549) or (peg.810) or (peg.821) | -
acyl-CoA dehydrogenase (tetradecanoyl-CoA) | NADH + H+ + (2E)-Tetradecenoyl-CoA → NAD + Myristoyl-CoA | cytosol | 1.3.99.3 | (peg.1407) or (peg.1490) or (peg.167) or (peg.2115) or (peg.4257) or (peg.4262 and peg.5034 and peg.828) or (peg.809) or (peg.817) or (peg.818) or (peg.820) | -
Gly-Try ABC transporters | H2O [cytosol] + ATP [cytosol] + Gly-Tyr [extracellular] → ADP [cytosol] + Phosphate [cytosol] + Gly-Tyr [cytosol] | several | 3.A.1.5.- | (peg.2689) or (peg.4427) or (peg.5402 and peg.5403 and peg.5404 and peg.5405 and peg.5406) | -
Sulfate-ABC transport | H2O [cytosol] + ATP [cytosol] + Sulfate [extracellular] → ADP [cytosol] + Phosphate [cytosol] + Sulfate [cytosol] + H+ [cytosol] | several | 3.6.3.25 | (peg.3695 and peg.3696 and peg.3697 and peg.3698) or (peg.3695 and peg.3696 and peg.3697 and peg.3730) or (peg.3695 and peg.3696 and peg.3698 and peg.960) or (peg.3695 and peg.3696 and peg.3730 and peg.960) | -
Sulfate adenyltransferase | H2O + ATP + GTP + Sulfate ⇌ Phosphate + PPi + GDP + APS | cytosol | 2.7.7.4 | peg.3740 and peg.3741 | -
sulfate transport in via proton symport | Sulfate [extracellular] + H+ [extracellular] ⇌ Sulfate [cytosol] + H+ [cytosol] | several | 2.A.53.-.- | UNIVERSAL | -
NADH dehydrogenase (ubiquinone-8 & 3.5 protons) | NADH [cytosol] + 4.5 H+ [cytosol] + Ubiquinone-8 [cytosol] ⇌ NAD [cytosol] + 3.5 H+ [extracellular] + Ubiquinol-8 [cytosol] | several | 1.6.5.3 | peg.1183 and peg.1184 and peg.1185 and peg.1186 and peg.1187 and peg.1188 and peg.1189 and peg.1190 and peg.1191 and peg.1192 and peg.1193 and peg.1194 and peg.1195 and peg.1196 | -
LYSt3r | L-Lysine [cytosol] + H+ [extracellular] ⇌ L-Lysine [extracellular] + H+ [cytosol] | several | - | (peg.1092) or (peg.4306) | -
FACOAL140(ISO) | ATP + CoA + H+ + fa1 → PPi + AMP + fa1coa | cytosol | 6.2.1.3 | (peg.1148) or (peg.1393) or (peg.1499) or (peg.2519) or (peg.3982) or (peg.4231) or (peg.4297) or (peg.762) or (peg.806) or (peg.835) or (peg.837) | -
D-glucarate hydro-lyase | D-Glucarate → H2O + 2-Dehydro-3-deoxy-D-glucarate | cytosol | 4.2.1.40 | peg.1365 | -
Ureidoglycolate amidohydrolase (decarboxylating) | H2O + 2 H+ + Ureidoglycolate → CO2 + 2 NH3 + Glyoxalate | cytosol | 3.5.3.19 | (peg.1841) or (peg.4389) | -
NADH dehydrogenase (ubiquinone-8 ) | NADH + H+ + Ubiquinone-8 → NAD + Ubiquinol-8 | cytosol | 1.6.5.3 | (peg.1720) or (peg.2533) | -
Dipeptide transport via ABC system (gly-glu) | H2O [cytosol] + ATP [cytosol] + gly-glu-L [extracellular] → ADP [cytosol] + Phosphate [cytosol] + H+ [cytosol] + gly-glu-L [cytosol] | several | - | (peg.2689) or (peg.4427) or (peg.5402 and peg.5403 and peg.5404 and peg.5405 and peg.5406) | -
Spermidine-ABC transport | H2O [cytosol] + ATP [cytosol] + Spermidine [extracellular] → ADP [cytosol] + Phosphate [cytosol] + H+ [cytosol] + Spermidine [cytosol] | several | 3.6.3.31 | (peg.2230 and peg.3977 and peg.3979 and peg.3980 and peg.3981) or (peg.2231 and peg.3977 and peg.3979 and peg.3980 and peg.3981) or (peg.2232 and peg.3977 and peg.3979 and peg.3980 and peg.3981) or (peg.2233 and peg.3977 and peg.3979 and peg.3980 and peg.3981) or (peg.3977 and peg.3979 and peg.3980 and peg.3981 and peg.5503 and peg.5504 and peg.5505 and peg.5506) | -
NAD kinase (dTTP) | NAD + TTP ⇌ NADP + dTDP | cytosol | 2.7.1.23 | peg.1961 | -
rhamnosyltransferase I (LPS core biosynthesis) | dTDP-rhamnose + kdo-phospho-heptosyl-phospho-heptosyl-heptosyl-kdo2-lipidA ⇌ dTDP + inner core oligosaccharide lipid A | cytosol | - | INITIAL GAP FILLING | -
glucosyltransferase I (LPS core synthesis) | UDP-glucose + inner core oligosaccharide lipid A ⇌ UDP + glucosyl-inner core oligosaccharide lipid A | cytosol | 2.4.1.- | INITIAL GAP FILLING | -
galactosyltransferase I (LPS core synthesis) | UDP-glucose + glucosyl-inner core oligosaccharide lipid A ⇌ UDP + galactosyl-glucosyl-inner core oligosaccharide lipid A | cytosol | 2.4.1.- | INITIAL GAP FILLING | -
glucosyltransferase II (LPS core synthesis) | UDP-glucose + galactosyl-glucosyl-inner core oligosaccharide lipid A ⇌ UDP + glucosyl-galactosyl-glucosyl-inner core oligosaccharide lipid A | cytosol | 2.4.1.- | INITIAL GAP FILLING | -
glucosyltransferase III (LPS core synthesis) | UDP-glucose + glucosyl-galactosyl-glucosyl-inner core oligosaccharide lipid A ⇌ UDP + glucosyl-glucosyl-galactosyl-glucosyl-inner core oligosaccharide lipid A | cytosol | 2.4.1.- | INITIAL GAP FILLING | -
heptosyltransferase IV (LPS core synthesis) | ADP-L-glycero-D-manno-heptose + glucosyl-glucosyl-galactosyl-glucosyl-inner core oligosaccharide lipid A ⇌ ADP + core oligosaccharide lipid A | cytosol | 2.4.1.56 | INITIAL GAP FILLING | -
molybdate transport via ABC system | H2O [cytosol] + ATP [cytosol] + Molybdate [extracellular] → ADP [cytosol] + Phosphate [cytosol] + H+ [cytosol] + Molybdate [cytosol] | several | 3.6.3.29, 3.A.1.8.- | (peg.557 and peg.604) or (peg.558) or (peg.604 and peg.605) or (peg.606) | -
Glutathione:hydrogen-peroxide oxidoreductase | H2O2 + 2 GSH → 2 H2O + Oxidized glutathione | cytosol | 1.11.1.9 | (peg.3444) or (peg.5238) | -
glutathione:NADP+ oxidoreductase | NADP + 2 GSH ⇌ NADPH + H+ + Oxidized glutathione | cytosol | 1.8.1.7 | peg.505 | -
(S)-3-Hydroxyhexadecanoyl-CoA:NAD+ oxidoreductase | NAD + (S)-3-Hydroxyhexadecanoyl-CoA ⇌ NADH + H+ + 3-Oxopalmitoyl-CoA | cytosol | 1.1.1.35 | peg.5548 | -
(R,R)-Tartrate carboxy-lyase | H+ + Tartrate → CO2 + Glycerate | cytosol | 4.1.1.73 | (peg.1809) or (peg.2059) | -
sn-Glycerol ABC transport | H2O [cytosol] + ATP [cytosol] + Glycerol-3-phosphate [extracellular] → ADP [cytosol] + Phosphate [cytosol] + H+ [cytosol] + Glycerol-3-phosphate [cytosol] | several | 3.6.3.20, 7.6.2.j | (peg.3077) or (peg.3078) or (peg.3079) or (peg.3080) or (peg.4478) or (peg.4479) or (peg.4480) | -
ATP:nicotinamide-nucleotide adenylyltransferase | ATP + Nicotinamide ribonucleotide ⇌ NAD + PPi | cytosol | 2.7.7.1 | peg.2635 | -
potassium transport out via proton antiport | H+ [extracellular] + K+ [cytosol] ⇌ H+ [cytosol] + K+ [extracellular] | several | 2.A.37.-.- | (peg.3419) or (peg.3420) | -
(S)-Hydroxyoctanoyl-CoA:NAD+ oxidoreductase | NAD + (S)-Hydroxyoctanoyl-CoA ⇌ NADH + H+ + 3-Oxooctanoyl-CoA | cytosol | 1.1.1.35 | peg.5548 | -
FACOAL150(anteiso) | ATP + CoA + H+ + fa4 → PPi + AMP + fa4coa | cytosol | 6.2.1.3 | (peg.1148) or (peg.1393) or (peg.1499) or (peg.2519) or (peg.3982) or (peg.4231) or (peg.4297) or (peg.762) or (peg.806) or (peg.835) or (peg.837) | -
(S)-3-hydroxyacyl-CoA:NAD+ oxidoreductase | NAD + (3S)-3-Hydroxyadipyl-CoA ⇌ NADH + H+ + 3-Oxoadipyl-CoA | cytosol | 1.1.1.35 | peg.5548 | -
4-Aminobutyraldehyde:NAD+ oxidoreductase | H2O + NADP + 4-Aminobutanal ⇌ NADPH + 2 H+ + GABA | cytosol | 1.2.1.3 | (peg.1122) or (peg.1653) or (peg.3623) or (peg.4925) or (peg.5095) or (peg.5195) or (peg.789) | -
4-aminobutanal:NAD+ 1-oxidoreductase | H2O + NAD + 4-Aminobutanal ⇌ NADH + 2 H+ + GABA | cytosol | 1.2.1.3 | (peg.1122) or (peg.1653) or (peg.3623) or (peg.4925) or (peg.5095) or (peg.5195) or (peg.789) | -
(S)-3-Hydroxydodecanoyl-CoA:NAD+ oxidoreductase | NAD + (S)-3-Hydroxydodecanoyl-CoA ⇌ NADH + H+ + 3-Oxododecanoyl-CoA | cytosol | 1.1.1.35 | peg.5548 | -
Dipeptide transport via ABC system (cgly) | H2O [cytosol] + ATP [cytosol] + Cys-Gly [extracellular] → ADP [cytosol] + Phosphate [cytosol] + H+ [cytosol] + Cys-Gly [cytosol] | several | 3.6.3.23, 3.A.1.5.- | (peg.2689) or (peg.4427) or (peg.5402 and peg.5403 and peg.5404 and peg.5405 and peg.5406) | -
tartrate dehydrogenase | NAD + Tartrate ⇌ NADH + H+ + Oxaloglycolate | cytosol | 1.1.1.93 | (peg.1809) or (peg.2059) | -
meso-Tartaric acid:NAD+ oxidoreductase | NAD + meso-Tartrate ⇌ NADH + H+ + Oxaloglycolate | cytosol | 1.1.1.93 | (peg.1809) or (peg.2059) | -
palmitoyl-lipoteichoic acid synthesis (n=24), linked, N-acetylglucosamine substituted | 24 UDP-N-acetylglucosamine + Palmitoyllipoteichoic acid (n=24), linked, unsubstituted ⇌ 24 UDP + Palmitoyllipoteichoic acid (n=24), linked, N-acetyl-D-glucosamine | cytosol | 2.7.8.- | peg.2341 | -
myristoyl-lipoteichoic acid synthesis (n=24), linked, N-acetylglucosamine substituted | 24 UDP-N-acetylglucosamine + Myristoyllipoteichoic acid (n=24), linked, unsubstituted ⇌ 24 UDP + Myristoyllipoteichoic acid (n=24), linked, N-acetyl-D-glucosamine | cytosol | 2.7.8.- | peg.2341 | -
FACOAL150(ISO) | ATP + CoA + H+ + fa3 → PPi + AMP + fa3coa | cytosol | 6.2.1.3 | (peg.1148) or (peg.1393) or (peg.1499) or (peg.2519) or (peg.3982) or (peg.4231) or (peg.4297) or (peg.762) or (peg.806) or (peg.835) or (peg.837) | -
4-oxalocrotonate tautomerase | 2-Hydroxymuconate ⇌ 4-Oxalocrotonate | cytosol | 5.3.2.- | peg.1360 | -
anteisoheptadecanoyl-lipoteichoic acid synthesis (n=24), linked, N-acetylglucosamine substituted | 24 UDP-N-acetylglucosamine + Anteisoheptadecanoyllipoteichoic acid (n=24), linked, unsubstituted ⇌ 24 UDP + Anteisoheptadecanoyllipoteichoic acid (n=24), linked, N-acetyl-D-glucosamine | cytosol | 2.7.8.- | peg.2341 | -
trans,trans-Farnesyl-diphosphate:isopentenyl-diphosphate | Isopentenyldiphosphate + Farnesyldiphosphate → PPi + Geranylgeranyl diphosphate | cytosol | 2.5.1.29 | (peg.2859) or (peg.860) | -
Geranylgeranyl-diphosphate:geranylgeranyl-diphosphate | 2 Geranylgeranyl diphosphate → PPi + Prephytoene diphosphate | cytosol | 2.5.1.32 | (peg.2588) or (peg.2589) | -
prephytoene diphosphate:geranylgeranyl-diphosphate | Prephytoene diphosphate → PPi + Phytoene | cytosol | 2.5.1.32 | (peg.2588) or (peg.2589) | -